AGORA2 Escherichia coli 2871950: Tryptophan metabolism
Organism: Escherichia coli 2871950
18 reactions and 27 genes.

1. 5-Hydroxy-L-Tryptophan Decarboxy-Lyase (5HLTDL), EC 4.1.1.28
   5-hydroxy-L-tryptophan + H+ => CO2 + Serotonin  (cytosol)
   Genes: WP_001385005.1 or EC2871950_RS22480

2. 5-Hydroxykynurenamine Decarboxy-Lyase (5HXKYNDCL), EC 4.1.1.28
   5-hydroxykynurenine + H+ => 5-Hydroxykynurenamine + CO2  (cytosol)
   Genes: EC2871950_RS22480 or WP_001385005.1

3. Acetyl Coenzyme A C-Acetyltransferase (ACACT1r), EC 2.3.1.9
   2 Acetyl-CoA <=> Acetoacetyl-CoA + CoA  (cytosol)
   Genes: (EC2871950_RS13435 or EC2871950_RS12550 or WP_000438725.1 or EC2871950_RS21920 or WP_000531952.1) or (WP_000786547.1 or EC2871950_RS13435 or WP_001508886.1 or EC2871950_RS15995 or EC2871950_RS12550 or EC2871950_RS21920)

4. anthranilate synthase (ANS), EC 4.1.3.27
   chorismate + L-glutamine => anthranilate + L-glutamate + H+ + Pyruvate  (cytosol)
   Genes: 1116032.3.1392_2_5.peg or 1116032.3.1393_1.peg

5. anthranilate phosphoribosyltransferase (ANPRT), EC 2.4.2.18
   anthranilate + 5-Phospho-alpha-D-ribose 1-diphosphate => Diphosphate + N-(5-Phospho-D-ribosyl)anthranilate  (cytosol)
   Genes: 1116032.3.1392_2_5.peg

6. phosphoribosylanthranilate isomerase (PRAI), EC 5.3.1.24
   N-(5-Phospho-D-ribosyl)anthranilate <=> 1-(2-Carboxyphenylamino)-1-deoxy-D-ribulose 5-phosphate  (cytosol)
   Genes: 1116032.3.1391_9_6.peg

7. indole-3-glycerol-phosphate synthase (IGPS), EC 4.1.1.48
   1-(2-Carboxyphenylamino)-1-deoxy-D-ribulose 5-phosphate + H+ => C-(3-Indolyl)-glycerol 3-phosphate + CO2 + H2O  (cytosol)
   Genes: 1116032.3.1391_9_6.peg

8. tryptophan synthase (indoleglycerol phosphate) (TRPS1), EC 4.2.1.20
   C-(3-Indolyl)-glycerol 3-phosphate + L-serine => Glyceraldehyde 3-phosphate + H2O + L-tryptophan  (cytosol)
   Genes: 1116032.3.1389_10.peg or 1116032.3.1390_11.peg

9. (1S,2R)-1-C-(indol-3-yl)glycerol 3-phosphate (TRPS3r), EC 4.2.1.20
   C-(3-Indolyl)-glycerol 3-phosphate <=> Glyceraldehyde 3-phosphate + Indole  (cytosol)
   Genes: (EC2871950_RS07130 and EC2871950_RS07125) or EC2871950_RS01930

10. tryptophan synthase (indole) (TRPS2), EC 4.2.1.122, 4.2.1.20
   Indole + L-serine => H2O + L-tryptophan  (cytosol)
   Genes: (EC2871950_RS07130 and EC2871950_RS07125) or EC2871950_RS01930

11. L-Tryptophan Decarboxy-Lyase (LTDCL), EC 4.1.1.28
   H+ + L-tryptophan => CO2 + Tryptamine  (cytosol)
   Genes: WP_001385005.1 or EC2871950_RS22480

12. Tryptophan 2-monooxygenase (L_TRPCOO), EC 1.13.12.3
   O2 + L-tryptophan => CO2 + H2O + Indole-3-acetamide  (cytosol)

13. Tryptophanase (L-tryptophan) irreversible (TRPAS2i)
   H2O + L-tryptophan => Indole + Ammonium + Pyruvate  (cytosol)

14. anthranilate synthase 2 (ANS2), EC 4.1.3.27
   chorismate + Ammonium => anthranilate + H2O + H+ + Pyruvate  (cytosol)
   Genes: (EC2871950_RS07140 and EC2871950_RS07145) or (EC2871950_RS01760 or WP_000052195.1)

15. 5-(2-Formylethyl)-4,6-dihydroxypicolinate: NADP+ Oxidoreductase (FEDHPNTOR)
   5-(beta-Formylethyl)-4,6-dihydroxypicolinate + H2O + NADP+ <=> 5-(beta-Carboxyethyl)-4,6-dihydroxypicolinate + 2 H+ + NADPH  (cytosol)
   Genes: WP_000799956.1 or EC2871950_RS19495

16. 5-(2-Formylethyl)-4,6-dihydroxypicolinate: NAD+ Oxidoreductase (FEDHPOR)
   5-(beta-Formylethyl)-4,6-dihydroxypicolinate + H2O + NAD+ <=> 5-(beta-Carboxyethyl)-4,6-dihydroxypicolinate + 2 H+ + NADH  (cytosol)
   Genes: EC2871950_RS19495 or WP_000799956.1

17. Catalase (HMR_4227), EC 1.11.1.6
   2 3-hydroxyanthranilate + 4 O2 => Cinnavalininate + 2 Hydrogen peroxide + 4 H+ + 2 superoxide  (cytosol)
   Genes: EC2871950_RS22405 or EC2871950_RS09470

18. Picolinic Acid Decarboxylase (PCLAD), EC 4.1.1.45
   cis,cis-2-amino-3-(3-oxoprop-1-enyl)but-2-enedioate + H+ => 2-aminomuconate 6-semialdehyde(1-) + CO2  (cytosol)
   Genes: WP_001706604.1